One subsystem of Path2Models BMID000000140514, a genome-scale metabolic model of Exiguobacterium sibiricum (strain DSM 17290 / JCM 13490 / 255-15): 2 reactions and 2 genes.
The model assigns no subsystems; reactions are grouped by the KEGG pathway of their KEGG reaction, so a group may be only a fragment of its pathway. Arrows are two-way because the pipeline did not curate directions.

1. Glutathione: 15-HPETE oxidoreductase, EC 1.11.1.9
   15(S)-HPETE(1-) + 2 glutathione <-> glutathione disulfide(2-) + H2O + 15(S)-HETE(1-)  (intracellular)
   Genes: EXIG_RS06665 or EXIG_RS12995

2. Glutathione: 5-HPETE oxidoreductase, EC 1.11.1.9
   2 glutathione + 5(S)-HPTE <-> glutathione disulfide(2-) + H2O + 5-hydroxy-6E,8Z,11Z,14Z-icosatetraenoate  (intracellular)
   Genes: EXIG_RS06665 or EXIG_RS12995

Subsystem: Arachidonic acid metabolism